A KEGG organism pathway
Organism: Candidatus Rhabdochlamydia porcellionis (Prokaryotes > Bacteria > Chlamydiota > Rhabdochlamydia)
The steps and any description are KEGG's general ones. This genome's genes are matched to them by orthology.
Only part of this genome's gene assignments is listed here. (part 2 of 3)

Reaction sequence 19 (genes listed for only part of it):
Step 3: UDP-3-O-(3-hydroxytetradecanoyl)-D-glucosamine <=> UDP-2,3-bis(3-hydroxytetradecanoyl)glucosamine. UDP-3-O-(3-hydroxytetradecanoyl)-D-glucosamine + (3R)-3-Hydroxytetradecanoyl-[acyl-carrier protein] <=> UDP-2,3-bis(3-hydroxytetradecanoyl)glucosamine + Acyl-carrier protein (R04550, EC 2.3.1.191). Catalysed by UDP-3-O-[3-hydroxymyristoyl] glucosamine N-acyltransferase: RHAB15C_0000809.
Step 4: UDP-2,3-bis(3-hydroxytetradecanoyl)glucosamine <=> Lipid X. Reaction R04549.
Step 5: UDP-2,3-bis(3-hydroxytetradecanoyl)glucosamine + Lipid X <=> Lipid A disaccharide. UDP-2,3-bis(3-hydroxytetradecanoyl)glucosamine + Lipid X <=> UDP + Lipid A disaccharide (R04606, EC 2.4.1.182). Catalysed by lipid-A-disaccharide synthase: RHAB15C_0001006.
Step 6: Lipid A disaccharide <=> 2,3,2'3'-Tetrakis(3-hydroxytetradecanoyl)-D-glucosaminyl-1,6-beta-D-glucosamine 1,4'-bisphosphate. ATP + Lipid A disaccharide <=> ADP + 2,3,2'3'-Tetrakis(3-hydroxytetradecanoyl)-D-glucosaminyl-1,6-beta-D-glucosamine 1,4'-bisphosphate (R04657, EC 2.7.1.130). Catalysed by tetraacyldisaccharide 4'-kinase: RHAB15C_0001130.
Step 7: 2,3,2'3'-Tetrakis(3-hydroxytetradecanoyl)-D-glucosaminyl-1,6-beta-D-glucosamine 1,4'-bisphosphate <=> 3-Deoxy-D-manno-octulosonyl-lipid IV(A). 2,3,2'3'-Tetrakis(3-hydroxytetradecanoyl)-D-glucosaminyl-1,6-beta-D-glucosamine 1,4'-bisphosphate + CMP-3-deoxy-D-manno-octulosonate <=> 3-Deoxy-D-manno-octulosonyl-lipid IV(A) + CMP (R04658, EC 2.4.99.12). Catalysed by 3-deoxy-D-manno-octulosonic-acid transferase: RHAB15C_0000668.
Step 8: 3-Deoxy-D-manno-octulosonyl-lipid IV(A) <=> KDO2-lipid IVA. 3-Deoxy-D-manno-octulosonyl-lipid IV(A) + CMP-3-deoxy-D-manno-octulosonate <=> KDO2-lipid IVA + CMP (R05074, EC 2.4.99.13). Catalysed by 3-deoxy-D-manno-octulosonic-acid transferase: RHAB15C_0000668.
Step 9: KDO2-lipid IVA <=> Lauroyl-KDO2-lipid IV(A). Dodecanoyl-[acyl-carrier protein] + KDO2-lipid IVA <=> Lauroyl-KDO2-lipid IV(A) + Acyl-carrier protein (R05146, EC 2.3.1.241). Catalysed by Kdo2-lipid IVA lauroyltransferase/acyltransferase: RHAB15C_0000506.
Step 10: Lauroyl-KDO2-lipid IV(A) <=> KDO2-lipid A. Reaction R05075.

Reaction sequence 20 (genes listed for only part of it):
Step 1: Oxaloacetate <=> Phosphoenolpyruvate. GTP + Oxaloacetate <=> GDP + Phosphoenolpyruvate + CO2 (R00431, EC 4.1.1.32). Catalysed by phosphoenolpyruvate carboxykinase (GTP): RHAB15C_0001081. Alternatively: ITP + Oxaloacetate <=> IDP + Phosphoenolpyruvate + CO2 (R00726, EC 4.1.1.32). Catalysed by phosphoenolpyruvate carboxykinase (GTP): RHAB15C_0001081.
Step 2: Phosphoenolpyruvate <=> 2-Phospho-D-glycerate. Reaction R00658 (RHAB15C_0001285), as in step 5 of reaction sequence 7.
Step 3: 2-Phospho-D-glycerate <=> 3-Phospho-D-glycerate. Reaction R01518 (RHAB15C_0001160), as in step 4 of reaction sequence 7.
Step 4: 3-Phospho-D-glycerate <=> 3-Phospho-D-glyceroyl phosphate. Reaction R01512 (RHAB15C_0000121), as in step 3 of reaction sequence 7.
Step 5: 3-Phospho-D-glyceroyl phosphate <=> D-Glyceraldehyde 3-phosphate. Reaction R01061 (RHAB15C_0000199), as in step 2 of reaction sequence 7.
Step 6: D-Glyceraldehyde 3-phosphate <=> Glycerone phosphate. Reaction R01015 (RHAB15C_0000604), as in step 1 of reaction sequence 7.
Step 7: Glycerone phosphate + D-Glyceraldehyde 3-phosphate <=> D-Fructose 1,6-bisphosphate. Reaction R01068 (RHAB15C_0000721), as in step 5 of reaction sequence 17.
Step 8: D-Fructose 1,6-bisphosphate <=> D-Fructose 6-phosphate. Reaction R00762.

Reaction sequence 21 (genes listed for only part of it):
Step 1: D-Glyceraldehyde 3-phosphate + Pyruvate <=> 1-Deoxy-D-xylulose 5-phosphate. Pyruvate + D-Glyceraldehyde 3-phosphate <=> 1-Deoxy-D-xylulose 5-phosphate + CO2 (R05636, EC 2.2.1.7). Catalysed by 1-deoxy-D-xylulose-5-phosphate synthase: RHAB15C_0000600.
Step 2: 1-Deoxy-D-xylulose 5-phosphate <=> 2-C-Methyl-D-erythritol 4-phosphate. 2-C-Methyl-D-erythritol 4-phosphate + NADP+ <=> 1-Deoxy-D-xylulose 5-phosphate + NADPH + H+ (R05688, EC 1.1.1.267). Catalysed by 1-deoxy-D-xylulose-5-phosphate reductoisomerase: RHAB15C_0000322.
Step 3: 2-C-Methyl-D-erythritol 4-phosphate <=> 4-(Cytidine 5'-diphospho)-2-C-methyl-D-erythritol. 2-C-Methyl-D-erythritol 4-phosphate + CTP <=> 4-(Cytidine 5'-diphospho)-2-C-methyl-D-erythritol + Diphosphate (R05633, EC 2.7.7.60). Catalysed by 2-C-methyl-D-erythritol 4-phosphate cytidylyltransferase: RHAB15C_0001024.
Step 4: 4-(Cytidine 5'-diphospho)-2-C-methyl-D-erythritol <=> 2-Phospho-4-(cytidine 5'-diphospho)-2-C-methyl-D-erythritol. 4-(Cytidine 5'-diphospho)-2-C-methyl-D-erythritol + ATP <=> 2-Phospho-4-(cytidine 5'-diphospho)-2-C-methyl-D-erythritol + ADP (R05634, EC 2.7.1.148). Catalysed by 4-diphosphocytidyl-2-C-methyl-D-erythritol kinase: RHAB15C_0000967.
Step 5: 2-Phospho-4-(cytidine 5'-diphospho)-2-C-methyl-D-erythritol <=> 2-C-Methyl-D-erythritol 2,4-cyclodiphosphate. 2-Phospho-4-(cytidine 5'-diphospho)-2-C-methyl-D-erythritol <=> 2-C-Methyl-D-erythritol 2,4-cyclodiphosphate + CMP (R05637, EC 4.6.1.12). Catalysed by 2-C-methyl-D-erythritol 2,4-cyclodiphosphate synthase: RHAB15C_0000138.
Step 6: 2-C-Methyl-D-erythritol 2,4-cyclodiphosphate <=> 1-Hydroxy-2-methyl-2-butenyl 4-diphosphate. 2-C-Methyl-D-erythritol 2,4-cyclodiphosphate + 2 Reduced ferredoxin <=> 1-Hydroxy-2-methyl-2-butenyl 4-diphosphate + H2O + 2 Oxidized ferredoxin (R08689, EC 1.17.7.1). Catalysed by (E)-4-hydroxy-3-methylbut-2-enyl-diphosphate synthase: RHAB15C_0001123. Alternatively: 1-Hydroxy-2-methyl-2-butenyl 4-diphosphate + H2O + Oxidized flavodoxin <=> 2-C-Methyl-D-erythritol 2,4-cyclodiphosphate + Reduced flavodoxin (R10859, EC 1.17.7.3). Catalysed by (E)-4-hydroxy-3-methylbut-2-enyl-diphosphate synthase: RHAB15C_0001123.
Step 7: 1-Hydroxy-2-methyl-2-butenyl 4-diphosphate <=> Isopentenyl diphosphate. 1-Hydroxy-2-methyl-2-butenyl 4-diphosphate + 2 Reduced ferredoxin + 2 H+ <=> Isopentenyl diphosphate + 2 Oxidized ferredoxin + H2O (R05884, EC 1.17.7.4). Catalysed by 4-hydroxy-3-methylbut-2-en-1-yl diphosphate reductase: RHAB15C_0000738.
Step 8: Isopentenyl diphosphate <=> Dimethylallyl diphosphate. Reaction R01123.

Reaction sequence 22 (genes listed for only part of it):
Step 1: Malonyl-[acyl-carrier protein] <=> Malonyl-[acp] methyl ester. Reaction R09543.
Step 2: Malonyl-[acp] methyl ester <=> 3-Ketoglutaryl-[acp] methyl ester. Malonyl-[acp] methyl ester + Malonyl-[acyl-carrier protein] <=> 3-Ketoglutaryl-[acp] methyl ester + CO2 + Acyl-carrier protein (R10115, EC 2.3.1.179). Catalysed by 3-oxoacyl-[acyl-carrier-protein] synthase II: RHAB15C_0000386.
Step 3: 3-Ketoglutaryl-[acp] methyl ester <=> 3-Hydroxyglutaryl-[acp] methyl ester. 3-Ketoglutaryl-[acp] methyl ester + NADPH + H+ <=> 3-Hydroxyglutaryl-[acp] methyl ester + NADP+ (R10116, EC 1.1.1.100). Catalysed by 3-oxoacyl-[acyl-carrier protein] reductase: RHAB15C_0000803.
Step 4: 3-Hydroxyglutaryl-[acp] methyl ester <=> Enoylglutaryl-[acp] methyl ester. 3-Hydroxyglutaryl-[acp] methyl ester <=> Enoylglutaryl-[acp] methyl ester + H2O (R10117, EC 4.2.1.59). Catalysed by 3-hydroxyacyl-[acyl-carrier-protein] dehydratase: RHAB15C_0000171.
Step 5: Enoylglutaryl-[acp] methyl ester <=> Glutaryl-[acp] methyl ester. Enoylglutaryl-[acp] methyl ester + NADPH + H+ <=> Glutaryl-[acp] methyl ester + NADP+ (R10118, EC 1.3.1.10). Catalysed by enoyl-[acyl-carrier protein] reductase I: RHAB15C_0000557.
Step 6: Glutaryl-[acp] methyl ester <=> 3-Ketopimeloyl-[acp] methyl ester. Glutaryl-[acp] methyl ester + Malonyl-[acyl-carrier protein] <=> 3-Ketopimeloyl-[acp] methyl ester + CO2 + Acyl-carrier protein (R10119, EC 2.3.1.179). Catalysed by 3-oxoacyl-[acyl-carrier-protein] synthase II: RHAB15C_0000386.
Step 7: 3-Ketopimeloyl-[acp] methyl ester <=> 3-Hydroxypimeloyl-[acp] methyl ester. 3-Ketopimeloyl-[acp] methyl ester + NADPH + H+ <=> 3-Hydroxypimeloyl-[acp] methyl ester + NADP+ (R10120, EC 1.1.1.100). Catalysed by 3-oxoacyl-[acyl-carrier protein] reductase: RHAB15C_0000803.
Step 8: 3-Hydroxypimeloyl-[acp] methyl ester <=> Enoylpimeloyl-[acp] methyl ester. 3-Hydroxypimeloyl-[acp] methyl ester <=> Enoylpimeloyl-[acp] methyl ester + H2O (R10121, EC 4.2.1.59). Catalysed by 3-hydroxyacyl-[acyl-carrier-protein] dehydratase: RHAB15C_0000171.
Step 9: Enoylpimeloyl-[acp] methyl ester <=> Pimeloyl-[acyl-carrier protein] methyl ester. Enoylpimeloyl-[acp] methyl ester + NADPH + H+ <=> Pimeloyl-[acyl-carrier protein] methyl ester + NADP+ (R10122, EC 1.3.1.10). Catalysed by enoyl-[acyl-carrier protein] reductase I: RHAB15C_0000557.
Step 10: Pimeloyl-[acyl-carrier protein] methyl ester <=> Pimeloyl-[acyl-carrier protein]. Reaction R09725.

Reaction sequence 23 (genes listed for only part of it):
Step 1: L-Glutamyl-tRNA(Glu) <=> (S)-4-Amino-5-oxopentanoate. Reaction R04109 (RHAB15C_0001061), as in step 2 of reaction sequence 4.
Step 2: (S)-4-Amino-5-oxopentanoate <=> 5-Aminolevulinate. Reaction R02272 (RHAB15C_0000550), as in step 3 of reaction sequence 4.
Step 3: 5-Aminolevulinate <=> Porphobilinogen. Reaction R00036 (RHAB15C_0001315), as in step 4 of reaction sequence 4.
Step 4: Porphobilinogen <=> Hydroxymethylbilane. Reaction R00084 (RHAB15C_0000276), as in step 5 of reaction sequence 4.
Step 5: Hydroxymethylbilane <=> Uroporphyrinogen III. Reaction R03165 (RHAB15C_0000277), as in step 6 of reaction sequence 4.
Step 6: Uroporphyrinogen III <=> Coproporphyrinogen III. Reaction R03197 (RHAB15C_0000262), as in step 7 of reaction sequence 4.
Step 7: Coproporphyrinogen III <=> Coproporphyrin III. Coproporphyrinogen III + 3 Oxygen <=> Coproporphyrin III + 3 Hydrogen peroxide (R04178, EC 1.3.3.15). Catalysed by protoporphyrinogen/coproporphyrinogen III oxidase: RHAB15C_0000264.
Step 8: Coproporphyrin III <=> Fe-coproporphyrin III. Fe-coproporphyrin III + 2 H+ <=> Coproporphyrin III + Fe2+ (R11329, EC 4.99.1.9). Catalysed by protoporphyrin/coproporphyrin ferrochelatase: RHAB15C_0001167.
Step 9: Fe-coproporphyrin III <=> Heme. Reaction R11522.

Reaction sequence 24 (genes listed for only part of it):
Step 1: L-Aspartate <=> 4-Phospho-L-aspartate. ATP + L-Aspartate <=> ADP + 4-Phospho-L-aspartate (R00480, EC 2.7.2.4). Catalysed by aspartate kinase: RHAB15C_0000930.
Step 2: 4-Phospho-L-aspartate <=> L-Aspartate 4-semialdehyde. L-Aspartate 4-semialdehyde + Orthophosphate + NADP+ <=> 4-Phospho-L-aspartate + NADPH + H+ (R02291, EC 1.2.1.11). Catalysed by aspartate-semialdehyde dehydrogenase: RHAB15C_0001132.
Step 3: L-Aspartate 4-semialdehyde <=> (2S,4S)-4-Hydroxy-2,3,4,5-tetrahydrodipicolinate. L-Aspartate 4-semialdehyde + Pyruvate <=> (2S,4S)-4-Hydroxy-2,3,4,5-tetrahydrodipicolinate + H2O (R10147, EC 4.3.3.7). Catalysed by 4-hydroxy-tetrahydrodipicolinate synthase: RHAB15C_0000012.
Step 4: (2S,4S)-4-Hydroxy-2,3,4,5-tetrahydrodipicolinate <=> 2,3,4,5-Tetrahydrodipicolinate. 2,3,4,5-Tetrahydrodipicolinate + NAD+ + H2O <=> (2S,4S)-4-Hydroxy-2,3,4,5-tetrahydrodipicolinate + NADH + H+ (R04198, EC 1.17.1.8). Catalysed by 4-hydroxy-tetrahydrodipicolinate reductase: RHAB15C_0001070. Alternatively: 2,3,4,5-Tetrahydrodipicolinate + NADP+ + H2O <=> (2S,4S)-4-Hydroxy-2,3,4,5-tetrahydrodipicolinate + NADPH + H+ (R04199, EC 1.17.1.8). Catalysed by 4-hydroxy-tetrahydrodipicolinate reductase: RHAB15C_0001070.
Step 5: 2,3,4,5-Tetrahydrodipicolinate <=> LL-2,6-Diaminoheptanedioate. LL-2,6-Diaminoheptanedioate + 2-Oxoglutarate <=> 2,3,4,5-Tetrahydrodipicolinate + L-Glutamate + H2O (R07613, EC 2.6.1.83). Catalysed by LL-diaminopimelate aminotransferase: RHAB15C_0000273.
Step 6: LL-2,6-Diaminoheptanedioate <=> meso-2,6-Diaminoheptanedioate (R02735, EC 5.1.1.7). Catalysed by diaminopimelate epimerase: RHAB15C_0000224.
Step 7: meso-2,6-Diaminoheptanedioate <=> L-Lysine. Reaction R00451.

Reaction sequence 25 (genes listed for only part of it):
Step 1: D-Fructose 6-phosphate <=> D-Glucosamine 6-phosphate. L-Glutamine + D-Fructose 6-phosphate <=> L-Glutamate + D-Glucosamine 6-phosphate (R00768, EC 2.6.1.16). Catalysed by glutamine---fructose-6-phosphate transaminase (isomerizing): RHAB15C_0000714.
Step 2: D-Glucosamine 6-phosphate <=> alpha-D-Glucosamine 1-phosphate. Reaction R02060.
Step 3: alpha-D-Glucosamine 1-phosphate <=> N-Acetyl-alpha-D-glucosamine 1-phosphate. Acetyl-CoA + alpha-D-Glucosamine 1-phosphate <=> CoA + N-Acetyl-alpha-D-glucosamine 1-phosphate (R05332, EC 2.3.1.157). Catalysed by glucosamine-1-phosphate N-acetyltransferase: RHAB15C_0001342.
Step 4: N-Acetyl-alpha-D-glucosamine 1-phosphate <=> UDP-N-acetyl-alpha-D-glucosamine. UTP + N-Acetyl-alpha-D-glucosamine 1-phosphate <=> Diphosphate + UDP-N-acetyl-alpha-D-glucosamine (R00416, EC 2.7.7.23). Catalysed by UDP-N-acetylglucosamine/UDP-N-acetylgalactosamine diphosphorylase: RHAB15C_0001247.
Step 5: UDP-N-acetyl-alpha-D-glucosamine <=> UDP-N-acetyl-3-(1-carboxyvinyl)-D-glucosamine. Phosphoenolpyruvate + UDP-N-acetyl-alpha-D-glucosamine <=> UDP-N-acetyl-3-(1-carboxyvinyl)-D-glucosamine + Orthophosphate (R00660, EC 2.5.1.7). Catalysed by UDP-N-acetylglucosamine 1-carboxyvinyltransferase: RHAB15C_0000136.
Step 6: UDP-N-acetyl-3-(1-carboxyvinyl)-D-glucosamine <=> UDP-N-acetylmuramate. UDP-N-acetylmuramate + NAD+ <=> UDP-N-acetyl-3-(1-carboxyvinyl)-D-glucosamine + NADH + H+ (R03191, EC 1.3.1.98). Catalysed by UDP-N-acetylmuramate dehydrogenase: RHAB15C_0000516. Alternatively: UDP-N-acetylmuramate + NADP+ <=> UDP-N-acetyl-3-(1-carboxyvinyl)-D-glucosamine + NADPH + H+ (R03192, EC 1.3.1.98). Catalysed by UDP-N-acetylmuramate dehydrogenase: RHAB15C_0000516.

Reaction sequence 26 (genes listed for only part of it):
Step 1: UDP <=> dUDP. Reaction R02018 (RHAB15C_0000412, RHAB15C_0000411), as in step 7 of reaction sequence 5.
Step 2: dUDP <=> dUTP. Reaction R02331 (RHAB15C_0001077), as in step 8 of reaction sequence 5.
Step 3: dUTP <=> dUMP. dUTP + H2O <=> dUMP + Diphosphate (R02100, EC 3.6.1.23). Catalysed by dUTP diphosphatase: RHAB15C_0000284.
Step 4: dUMP <=> dTMP. Reaction R02101 or R06613.
Step 5: dTMP <=> dTDP. ATP + dTMP <=> ADP + dTDP (R02094, EC 2.7.4.9). Catalysed by dTMP kinase: RHAB15C_0000596.
Step 6: dTDP <=> dTTP. ATP + dTDP <=> ADP + dTTP (R02093, EC 2.7.4.6). Catalysed by nucleoside-diphosphate kinase: RHAB15C_0001077.

Reaction sequence 27 (genes listed for only part of it):
Step 1: Sedoheptulose 7-phosphate <=> D-glycero-beta-D-manno-Heptose 7-phosphate (R05645, EC 5.3.1.28). Catalysed by D-sedoheptulose 7-phosphate isomerase: RHAB15C_0001131.
Step 2: D-glycero-beta-D-manno-Heptose 7-phosphate <=> D-glycero-beta-D-manno-Heptose 1,7-bisphosphate. ATP + D-glycero-beta-D-manno-Heptose 7-phosphate <=> ADP + D-glycero-beta-D-manno-Heptose 1,7-bisphosphate (R05646, EC 2.7.1.167). Catalysed by D-glycero-beta-D-manno-heptose-7-phosphate kinase: RHAB15C_0000965.
Step 3: D-glycero-beta-D-manno-Heptose 1,7-bisphosphate <=> D-glycero-beta-D-manno-Heptose 1-phosphate. Reaction R05647.
Step 4: D-glycero-beta-D-manno-Heptose 1-phosphate <=> ADP-D-glycero-beta-D-manno-heptose. ATP + D-glycero-beta-D-manno-Heptose 1-phosphate <=> Diphosphate + ADP-D-glycero-beta-D-manno-heptose (R05644, EC 2.7.7.70). Catalysed by D-glycero-beta-D-manno-heptose 1-phosphate adenylyltransferase: RHAB15C_0000213.
Step 5: ADP-D-glycero-beta-D-manno-heptose <=> ADP-L-glycero-beta-D-manno-heptose (R05176, EC 5.1.3.20). Catalysed by ADP-L-glycero-D-manno-heptose 6-epimerase: RHAB15C_0000966.

Reaction sequence 28 (genes listed for only part of it):
Step 1: AMP <=> IMP. Reaction R00181.
Step 2: IMP <=> Inosine. IMP + H2O <=> Inosine + Orthophosphate (R01126, EC 3.1.3.5). Catalysed by 5'/3'-nucleotidase: RHAB15C_0000918.
Step 3: From the substrate of step 1: AMP <=> Adenosine. AMP + H2O <=> Adenosine + Orthophosphate (R00183, EC 3.1.3.5). Catalysed by 5'/3'-nucleotidase: RHAB15C_0000918.
Step 4: Adenosine <=> Inosine. Adenosine + H2O <=> Inosine + Ammonia (R01560, EC 3.5.4.4). Catalysed by purine-nucleoside/S-methyl-5'-thioadenosine phosphorylase / adenosine deaminase: RHAB15C_0001215.
Step 5: Inosine <=> Hypoxanthine. Inosine + Orthophosphate <=> Hypoxanthine + alpha-D-Ribose 1-phosphate (R01863, EC 2.4.2.1). Catalysed by purine-nucleoside/S-methyl-5'-thioadenosine phosphorylase / adenosine deaminase: RHAB15C_0001215.
Step 6: Hypoxanthine <=> Xanthine. Reaction R01768 or R01769.
Step 7: Xanthine <=> Urate. Reaction R02103 or R02107.

Reaction sequence 29:
Step 1: Dimethylallyl diphosphate + Isopentenyl diphosphate <=> Geranyl diphosphate. Dimethylallyl diphosphate + Isopentenyl diphosphate <=> Diphosphate + Geranyl diphosphate (R01658, EC 2.5.1.1). Catalysed by geranylgeranyl diphosphate synthase, type II: RHAB15C_0000628, RHAB15C_0001341.
Step 2: Geranyl diphosphate + Isopentenyl diphosphate <=> trans,trans-Farnesyl diphosphate. Geranyl diphosphate + Isopentenyl diphosphate <=> Diphosphate + trans,trans-Farnesyl diphosphate (R02003, EC 2.5.1.10). Catalysed by geranylgeranyl diphosphate synthase, type II: RHAB15C_0000628, RHAB15C_0001341.
Step 3: trans,trans-Farnesyl diphosphate + Isopentenyl diphosphate <=> Geranylgeranyl diphosphate. trans,trans-Farnesyl diphosphate + Isopentenyl diphosphate <=> Diphosphate + Geranylgeranyl diphosphate (R02061, EC 2.5.1.29). Catalysed by geranylgeranyl diphosphate synthase, type II: RHAB15C_0000628, RHAB15C_0001341.

Reaction sequence 30 (genes listed for only part of it):
Step 1: IMP <=> Xanthosine 5'-phosphate. IMP + NAD+ + H2O <=> Xanthosine 5'-phosphate + NADH + H+ (R01130, EC 1.1.1.205). Catalysed by IMP dehydrogenase: RHAB15C_0000673.
Step 2: Xanthosine 5'-phosphate <=> GMP. Reaction R01230 or R01231.
Step 3: GMP <=> GDP. ATP + GMP <=> ADP + GDP (R00332, EC 2.7.4.8). Catalysed by guanylate kinase: RHAB15C_0000850.
Step 4: GDP <=> GTP. ATP + GDP <=> ADP + GTP (R00330, EC 2.7.4.6). Catalysed by nucleoside-diphosphate kinase: RHAB15C_0001077.

Reaction sequence 31 (genes listed for only part of it):
Step 1: D-Ribulose 5-phosphate <=> D-Arabinose 5-phosphate. D-Arabinose 5-phosphate <=> D-Ribulose 5-phosphate (R01530, EC 5.3.1.13). Catalysed by arabinose-5-phosphate isomerase: RHAB15C_0001126.
Step 2: D-Arabinose 5-phosphate <=> 3-Deoxy-D-manno-octulosonate 8-phosphate. 3-Deoxy-D-manno-octulosonate 8-phosphate + Orthophosphate <=> Phosphoenolpyruvate + D-Arabinose 5-phosphate + H2O (R03254, EC 2.5.1.55). Catalysed by 2-dehydro-3-deoxyphosphooctonate aldolase (KDO 8-P synthase): RHAB15C_0001073.
Step 3: 3-Deoxy-D-manno-octulosonate 8-phosphate <=> 3-Deoxy-D-manno-octulosonate. Reaction R03350.
Step 4: 3-Deoxy-D-manno-octulosonate <=> CMP-3-deoxy-D-manno-octulosonate. CTP + 3-Deoxy-D-manno-octulosonate <=> Diphosphate + CMP-3-deoxy-D-manno-octulosonate (R03351, EC 2.7.7.38). Catalysed by 3-deoxy-manno-octulosonate cytidylyltransferase (CMP-KDO synthetase): RHAB15C_0001206.

Reaction sequence 32 (genes listed for only part of it):
Step 1: Tetrahydrofolate <=> 5,10-Methylenetetrahydrofolate. 5,10-Methylenetetrahydrofolate + Glycine + H2O <=> Tetrahydrofolate + L-Serine (R00945, EC 2.1.2.1). Catalysed by glycine hydroxymethyltransferase: RHAB15C_0000222.
Step 2: 5,10-Methylenetetrahydrofolate <=> 5,10-Methenyltetrahydrofolate. 5,10-Methylenetetrahydrofolate + NADP+ <=> 5,10-Methenyltetrahydrofolate + NADPH (R01220, EC 1.5.1.5). Catalysed by methylenetetrahydrofolate dehydrogenase (NADP+) / methenyltetrahydrofolate cyclohydrolase: RHAB15C_0000621.
Step 3: 5,10-Methenyltetrahydrofolate <=> 10-Formyltetrahydrofolate. 5,10-Methenyltetrahydrofolate + H2O <=> 10-Formyltetrahydrofolate + H+ (R01655, EC 3.5.4.9). Catalysed by methylenetetrahydrofolate dehydrogenase (NADP+) / methenyltetrahydrofolate cyclohydrolase: RHAB15C_0000621.
Step 4: 10-Formyltetrahydrofolate <=> Tetrahydrofolate. Reaction R00943.

Reaction sequence 33:
Step 1: alpha-D-Glucose <=> alpha-D-Glucose 6-phosphate. ATP + alpha-D-Glucose <=> ADP + alpha-D-Glucose 6-phosphate (R01786, EC 2.7.1.2). Catalysed by glucokinase: RHAB15C_0001338.
Step 2: alpha-D-Glucose 6-phosphate <=> D-Glucose 1-phosphate. D-Glucose 1-phosphate <=> alpha-D-Glucose 6-phosphate (R00959, EC 5.4.2.2). Catalysed by phosphoglucomutase: RHAB15C_0000361.
Step 3: D-Glucose 1-phosphate <=> UDP-glucose. Reaction R00289 (RHAB15C_0001022), as in step 1 of reaction sequence 12.

Reaction sequence 34 (genes listed for only part of it):
Step 1: D-Fructose 6-phosphate <=> D-Mannose 6-phosphate. D-Mannose 6-phosphate <=> D-Fructose 6-phosphate (R00772, EC 5.3.1.8). Catalysed by mannose-1-phosphate guanylyltransferase / mannose-6-phosphate isomerase: RHAB15C_0001306.
Step 2: D-Mannose 6-phosphate <=> D-Mannose 1-phosphate. Reaction R01818.
Step 3: D-Mannose 1-phosphate <=> GDP-mannose. GTP + D-Mannose 1-phosphate <=> Diphosphate + GDP-mannose (R00885, EC 2.7.7.13). Catalysed by mannose-1-phosphate guanylyltransferase / mannose-6-phosphate isomerase: RHAB15C_0001306.
Step 4: GDP-mannose <=> GDP-4-dehydro-6-deoxy-D-mannose. Reaction R00888 (RHAB15C_0001309), as in step 1 of reaction sequence 15.
Step 5: GDP-4-dehydro-6-deoxy-D-mannose <=> GDP-4-amino-4,6-dideoxy-alpha-D-mannose. Reaction R10460.

Reaction sequence 35 (genes listed for only part of it):
Step 1: L-Arginine <=> Agmatine. Reaction R00566.
Step 2: Agmatine <=> Putrescine. Reaction R01157.
Step 3: New starting compound: S-Adenosyl-L-methionine <=> S-Adenosylmethioninamine. S-Adenosyl-L-methionine + H+ <=> S-Adenosylmethioninamine + CO2 (R00178, EC 4.1.1.50). Catalysed by S-adenosylmethionine decarboxylase: RHAB15C_0000163.
Step 4: S-Adenosylmethioninamine + Putrescine <=> Spermidine. S-Adenosylmethioninamine + Putrescine <=> 5'-Methylthioadenosine + Spermidine (R01920, EC 2.5.1.16). Catalysed by spermidine synthase: RHAB15C_0000162.

Reaction sequence 36 (genes listed for only part of it):
Step 1: sn-Glycerol 3-phosphate <=> 1-Acyl-sn-glycerol 3-phosphate. sn-Glycerol 3-phosphate + Acyl-CoA <=> 1-Acyl-sn-glycerol 3-phosphate + CoA (R00851, EC 2.3.1.15). Catalysed by glycerol-3-phosphate O-acyltransferase: RHAB15C_0001011.
Step 2: 1-Acyl-sn-glycerol 3-phosphate <=> Phosphatidate. Phosphatidate + CoA <=> 1-Acyl-sn-glycerol 3-phosphate + Acyl-CoA (R02241, EC 2.3.1.51). Catalysed by 1-acyl-sn-glycerol-3-phosphate acyltransferase: RHAB15C_0000150.
Step 3: Phosphatidate <=> 1,2-Diacyl-sn-glycerol. Reaction R02239.
Step 4: 1,2-Diacyl-sn-glycerol <=> Triacylglycerol. Reaction R02251.

Reaction sequence 37:
Step 1: Starch <=> D-Glucose 1-phosphate. Starch + Orthophosphate <=> Amylose + D-Glucose 1-phosphate (R02111, EC 2.4.1.1). Catalysed by glycogen phosphorylase: RHAB15C_0001169; 4-alpha-glucanotransferase: RHAB15C_0000944.
Step 2: D-Glucose 1-phosphate <=> D-Glucose 6-phosphate (R08639, EC 5.4.2.2). Catalysed by phosphoglucomutase: RHAB15C_0000361.

Reaction sequence 38 (genes listed for only part of it):
Step 1: Octanoyl-[acp] <=> [Lipoyl-carrier protein E2]-N6-octanoyl-L-lysine. Reaction R12427.
Step 2: [Lipoyl-carrier protein E2]-N6-octanoyl-L-lysine <=> Enzyme N6-(dihydrolipoyl)lysine. [Lipoyl-carrier protein E2]-N6-octanoyl-L-lysine + [Fe-S] cluster scaffold protein carrying a [4Fe-4S]2+ cluster + 2 S-Adenosyl-L-methionine + 2 Reduced [2Fe-2S] ferredoxin + 8 H+ <=> Enzyme N6-(dihydrolipoyl)lysine + [Fe-S] cluster scaffold protein + 2 Hydrogen sulfide + 4 Fe2+ + 2 L-Methionine + 2 5'-Deoxyadenosine + 2 Oxidized [2Fe-2S] ferredoxin (R12423, EC 2.8.1.8). Catalysed by lipoyl synthase: RHAB15C_0001260.
Step 3: From the substrate of step 1: Octanoyl-[acp] <=> [Glycine cleavage system H]-N6-octanoyl-L-lysine. Reaction R12428.
Step 4: [Glycine cleavage system H]-N6-octanoyl-L-lysine <=> Dihydrolipoylprotein. [Glycine cleavage system H]-N6-octanoyl-L-lysine + [Fe-S] cluster scaffold protein carrying a [4Fe-4S]2+ cluster + 2 S-Adenosyl-L-methionine + 2 Reduced [2Fe-2S] ferredoxin + 8 H+ <=> Dihydrolipoylprotein + [Fe-S] cluster scaffold protein + 2 Hydrogen sulfide + 4 Fe2+ + 2 L-Methionine + 2 5'-Deoxyadenosine + 2 Oxidized [2Fe-2S] ferredoxin (R12424, EC 2.8.1.8). Catalysed by lipoyl synthase: RHAB15C_0001260.

Reaction sequence 39 (genes listed for only part of it):
Step 1: GMP <=> Guanosine. GMP + H2O <=> Guanosine + Orthophosphate (R01227, EC 3.1.3.5). Catalysed by 5'/3'-nucleotidase: RHAB15C_0000918.
Step 2: Guanosine <=> Guanine. Guanosine + Orthophosphate <=> Guanine + alpha-D-Ribose 1-phosphate (R02147, EC 2.4.2.1). Catalysed by purine-nucleoside/S-methyl-5'-thioadenosine phosphorylase / adenosine deaminase: RHAB15C_0001215.
Step 3: Guanine <=> Xanthine. Reaction R01676.
Step 4: Xanthine <=> Urate. Reaction R02103 or R02107.

Further reactions:
* Dihydropteroate <=> Dihydrofolate. ATP + Dihydropteroate + L-Glutamate <=> ADP + Orthophosphate + Dihydrofolate (R02237, EC 6.3.2.12, 6.3.2.17). Catalysed by dihydrofolate synthase / folylpolyglutamate synthase: RHAB15C_0000518.
* L-Methionine <=> S-Adenosyl-L-methionine. Orthophosphate + Diphosphate + S-Adenosyl-L-methionine <=> ATP + L-Methionine + H2O (R00177, EC 2.5.1.6). Catalysed by S-adenosylmethionine synthetase: RHAB15C_0000278.
* 5'-Methylthioadenosine <=> S-Methyl-5-thio-D-ribose 1-phosphate. 5'-Methylthioadenosine + Orthophosphate <=> Adenine + S-Methyl-5-thio-D-ribose 1-phosphate (R01402, EC 2.4.2.28). Catalysed by purine-nucleoside/S-methyl-5'-thioadenosine phosphorylase / adenosine deaminase: RHAB15C_0001215.
* 4-Methylthio-2-oxobutanoic acid <=> L-Methionine. 4-Methylthio-2-oxobutanoic acid + L-Glutamate <=> L-Methionine + 2-Oxoglutarate (R07396, EC 2.6.1.57). Catalysed by aromatic-amino-acid transaminase: RHAB15C_0000038.
* 1-(5'-Phosphoribosyl)-5-amino-4-(N-succinocarboxamide)-imidazole <=> 1-(5'-Phosphoribosyl)-5-amino-4-imidazolecarboxamide. 1-(5'-Phosphoribosyl)-5-amino-4-(N-succinocarboxamide)-imidazole <=> Fumarate + 1-(5'-Phosphoribosyl)-5-amino-4-imidazolecarboxamide (R04559, EC 4.3.2.2). Catalysed by adenylosuccinate lyase: RHAB15C_0000013.
* 3-Methyl-2-oxobutanoic acid <=> L-Valine. L-Valine + 2-Oxoglutarate <=> 3-Methyl-2-oxobutanoic acid + L-Glutamate (R01214, EC 2.6.1.42). Catalysed by branched-chain amino acid aminotransferase: RHAB15C_0001116.
* (S)-3-Methyl-2-oxopentanoic acid <=> L-Isoleucine. L-Isoleucine + 2-Oxoglutarate <=> (S)-3-Methyl-2-oxopentanoic acid + L-Glutamate (R02199, EC 2.6.1.42). Catalysed by branched-chain amino acid aminotransferase: RHAB15C_0001116.
* CTP + D-Ribitol 5-phosphate <=> CDP-ribitol. CTP + D-Ribitol 5-phosphate <=> Diphosphate + CDP-ribitol (R02921, EC 2.7.7.40). Catalysed by ribitol-5-phosphate 2-dehydrogenase (NADP+) / D-ribitol-5-phosphate cytidylyltransferase: RHAB15C_0001222.
* Glycine <=> Ammonia. Glycine + Tetrahydrofolate + NAD+ <=> 5,10-Methylenetetrahydrofolate + Ammonia + CO2 + NADH + H+ (R01221, EC 1.4.1.27). Catalysed by dihydrolipoyl dehydrogenase: RHAB15C_0000566, RHAB15C_0001259; glycine cleavage system H protein: RHAB15C_0000298.
* 2-Polyprenyl-6-hydroxyphenol <=> 2-Polyprenyl-6-methoxyphenol. 2-Polyprenyl-6-hydroxyphenol + S-Adenosyl-L-methionine <=> 2-Polyprenyl-6-methoxyphenol + S-Adenosyl-L-homocysteine (R08769, EC 2.1.1.222). Catalysed by 2-polyprenyl-6-hydroxyphenyl methylase / 3-demethylubiquinone-9 3-methyltransferase: RHAB15C_0001343.
* 2-Methoxy-6-all-trans-polyprenyl-1,4-benzoquinol <=> 5-Methoxy-2-methyl-3-(all-trans-polyprenyl)benzene-1,4-diol. S-Adenosyl-L-methionine + 2-Methoxy-6-all-trans-polyprenyl-1,4-benzoquinol <=> S-Adenosyl-L-homocysteine + 5-Methoxy-2-methyl-3-(all-trans-polyprenyl)benzene-1,4-diol (R09737, EC 2.1.1.201). Catalysed by demethylmenaquinone methyltransferase / 2-methoxy-6-polyprenyl-1,4-benzoquinol methylase: RHAB15C_0000588.
* 3-Demethylubiquinol <=> Ubiquinol. S-Adenosyl-L-methionine + 3-Demethylubiquinol <=> S-Adenosyl-L-homocysteine + Ubiquinol (R12657, EC 2.1.1.64). Catalysed by 2-polyprenyl-6-hydroxyphenyl methylase / 3-demethylubiquinone-9 3-methyltransferase: RHAB15C_0001343.
* Nicotinate D-ribonucleotide <=> Deamino-NAD+. ATP + Nicotinate D-ribonucleotide <=> Diphosphate + Deamino-NAD+ (R03005, EC 2.7.7.18). Catalysed by nicotinate-nucleotide adenylyltransferase: RHAB15C_0000384.
* Deamino-NAD+ <=> NAD+. ATP + Deamino-NAD+ + L-Glutamine + H2O <=> AMP + Diphosphate + NAD+ + L-Glutamate (R00257, EC 6.3.5.1). Catalysed by NAD+ synthase (glutamine-hydrolysing): RHAB15C_0001108.
* (Z)-But-2-ene-1,2,3-tricarboxylate <=> (2S,3R)-3-Hydroxybutane-1,2,3-tricarboxylate. (2S,3R)-3-Hydroxybutane-1,2,3-tricarboxylate <=> (Z)-But-2-ene-1,2,3-tricarboxylate + H2O (R04425, EC 4.2.1.99). Catalysed by aconitate hydratase A / 2-methylisocitrate dehydratase: RHAB15C_0001027.
* L-Leucine <=> 4-Methyl-2-oxopentanoate. L-Leucine + 2-Oxoglutarate <=> 4-Methyl-2-oxopentanoate + L-Glutamate (R01090, EC 2.6.1.42). Catalysed by branched-chain amino acid aminotransferase: RHAB15C_0001116.
* 4-Methyl-2-oxopentanoate + Thiamin diphosphate <=> 3-Methyl-1-hydroxybutyl-ThPP + CO2 (R07601, EC 1.2.4.4). Catalysed by 2-oxoisovalerate dehydrogenase E1 component: RHAB15C_0000341.
* 3-Methyl-1-hydroxybutyl-ThPP + Enzyme N6-(lipoyl)lysine <=> [Dihydrolipoyllysine-residue (2-methylpropanoyl)transferase] S-(3-methylbutanoyl)dihydrolipoyllysine + Thiamin diphosphate (R07602, EC 1.2.4.4). Catalysed by 2-oxoisovalerate dehydrogenase E1 component: RHAB15C_0000341.
* Thiamin monophosphate <=> Thiamine. Thiamin monophosphate + H2O <=> Thiamine + Orthophosphate (R02135, EC 3.1.3.100). Catalysed by ribosome biogenesis GTPase / thiamine phosphate phosphatase: RHAB15C_0001284.
* L-Glutamine <=> Carbamoyl phosphate. 2 ATP + L-Glutamine + HCO3- + H2O <=> 2 ADP + Orthophosphate + L-Glutamate + Carbamoyl phosphate (R00575, EC 6.3.5.5). Catalysed by carbamoyl-phosphate synthase large subunit: RHAB15C_0001181; carbamoyl-phosphate synthase small subunit: RHAB15C_0001180.
* Carbamoyl phosphate <=> N-Carbamoyl-L-aspartate. Carbamoyl phosphate + L-Aspartate <=> Orthophosphate + N-Carbamoyl-L-aspartate (R01397, EC 2.1.3.2). Catalysed by aspartate carbamoyltransferase catalytic subunit: RHAB15C_0001183.
* N-Carbamoyl-L-aspartate <=> (S)-Dihydroorotate. (S)-Dihydroorotate + H2O <=> N-Carbamoyl-L-aspartate (R01993, EC 3.5.2.3). Catalysed by dihydroorotase: RHAB15C_0001184.
* Orotate + 5-Phospho-alpha-D-ribose 1-diphosphate <=> Orotidine 5'-phosphate. Orotidine 5'-phosphate + Diphosphate <=> Orotate + 5-Phospho-alpha-D-ribose 1-diphosphate (R01870, EC 2.4.2.10). Catalysed by orotate phosphoribosyltransferase: RHAB15C_0001186.
* Orotidine 5'-phosphate <=> UMP. Orotidine 5'-phosphate <=> UMP + CO2 (R00965, EC 4.1.1.23). Catalysed by orotidine-5'-phosphate decarboxylase: RHAB15C_0001187.
* Pimeloyl-[acyl-carrier protein] <=> 8-Amino-7-oxononanoate. Pimeloyl-[acyl-carrier protein] + L-Alanine <=> 8-Amino-7-oxononanoate + Acyl-carrier protein + CO2 (R10124, EC 2.3.1.47). Catalysed by 8-amino-7-oxononanoate synthase: RHAB15C_0000265.
* Pimeloyl-CoA <=> 8-Amino-7-oxononanoate. Pimeloyl-CoA + L-Alanine <=> 8-Amino-7-oxononanoate + CoA + CO2 (R03210, EC 2.3.1.47). Catalysed by 8-amino-7-oxononanoate synthase: RHAB15C_0000265.
* Starch <=> Maltodextrin. Starch + n H2O <=> (n+1) Maltodextrin (R11261, EC 3.2.1.68). Catalysed by isoamylase: RHAB15C_0000573.
* (2R)-3-Sulfolactate <=> 3-Sulfopyruvate. (2R)-3-Sulfolactate + NAD+ <=> 3-Sulfopyruvate + NADH + H+ (R07136, EC 1.1.1.37). Catalysed by malate dehydrogenase: RHAB15C_0000902.
* L-Tyrosine <=> 3-(4-Hydroxyphenyl)pyruvate. L-Tyrosine + 2-Oxoglutarate <=> 3-(4-Hydroxyphenyl)pyruvate + L-Glutamate (R00734, EC 2.6.1.57). Catalysed by aromatic-amino-acid transaminase: RHAB15C_0000038.
* Dephospho-CoA <=> CoA. ATP + Dephospho-CoA <=> ADP + CoA (R00130, EC 2.7.1.24). Catalysed by dephospho-CoA kinase: RHAB15C_0000111.
* N-Acetyl-alpha-D-galactosamine 1-phosphate <=> UDP-N-acetyl-D-galactosamine. UTP + N-Acetyl-alpha-D-galactosamine 1-phosphate <=> Diphosphate + UDP-N-acetyl-D-galactosamine (R10183, EC 2.7.7.83). Catalysed by UDP-N-acetylglucosamine/UDP-N-acetylgalactosamine diphosphorylase: RHAB15C_0001247.
* 1D-myo-Inositol 3-phosphate <=> myo-Inositol. 1D-myo-Inositol 3-phosphate + H2O <=> myo-Inositol + Orthophosphate (R01187, EC 3.1.3.25). Catalysed by myo-inositol-1(or 4)-monophosphatase: RHAB15C_0000622.
* Sulfite <=> Hydrogen sulfide. Hydrogen sulfide + 3 NADP+ + 3 H2O <=> Sulfite + 3 NADPH + 3 H+ (R00858, EC 1.8.1.2). Catalysed by sulfite reductase (NADPH) flavoprotein alpha-component: RHAB15C_0000139.

Name of this pathway: Metabolic pathways - Candidatus Rhabdochlamydia porcellionis
KEGG pathway rpor01100
